Other glycan degradation - Burkholderia pseudomallei 668
KEGG pathway bpd00511
Organism: Burkholderia pseudomallei 668 (Prokaryotes > Bacteria > Betaproteobacteria > Burkholderia)
The steps and any description are KEGG's general ones. This genome's genes are matched to them by orthology.
Class: Metabolism > Glycan biosynthesis and metabolism

Genes
  BURPS668_0540: putative beta-N-acetylhexosaminidase [K12373; EC 3.2.1.52]
  BURPS668_0638: glycosyl hydrolase, family 2 [K01192; EC 3.2.1.25]
